AGORA2 Escherichia coli DEC9B: Transport, periplasmatic (part 6 of 6)
Organism: Escherichia coli DEC9B
1122 reactions.

946. beta-glucuronidase reaction product export SCH 57871, periplasmatic (SCH_57871tepp)
   SCH 57871 [cytosol] => SCH 57871 [periplasm]

947. SCH 57871 diffusion extracellular to periplasm (SCH_57871tex)
   SCH 57871 [extracellular space] <=> SCH 57871 [periplasm]

948. D-serine diffusion extracellular to periplasm (SER_Dtex)
   D-serine [extracellular space] <=> D-serine [periplasm]

949. d_Serine transport via proton symport, periplasmatic (DSERt2rpp)
   H+ [periplasm] + D-serine [periplasm] <=> H+ [cytosol] + D-serine [cytosol]

950. L-serine diffusion extracellular to periplasm (SER_Ltex)
   L-serine [extracellular space] <=> L-serine [periplasm]

951. L-serine reversible transport via proton symport, periplasmatic (SERt2rpp)
   H+ [periplasm] + L-serine [periplasm] <=> H+ [cytosol] + L-serine [cytosol]

952. Nw 1689 Acyl Glucuronide diffusion extracellular to periplasm (SFND_1689_GLCtex)
   Nw 1689 Acyl Glucuronide [extracellular space] <=> Nw 1689 Acyl Glucuronide [periplasm]

953. Glucuronate transport in via proton symport Nw 1689 Acyl Glucuronide, periplasmatic (SFND_1689_GLCt2pp)
   H+ [periplasm] + Nw 1689 Acyl Glucuronide [periplasm] => H+ [cytosol] + Nw 1689 Acyl Glucuronide [cytosol]

954. beta-glucuronidase reaction product export Nw 1689 (N-Dealkylated Safinamide), periplasmatic (SFND_1689tepp)
   Nw 1689 (N-Dealkylated Safinamide) [cytosol] => Nw 1689 (N-Dealkylated Safinamide) [periplasm]

955. Nw 1689 (N-Dealkylated Safinamide) diffusion extracellular to periplasm (SFND_1689tex)
   Nw 1689 (N-Dealkylated Safinamide) [extracellular space] <=> Nw 1689 (N-Dealkylated Safinamide) [periplasm]

956. Sulfathiazole Glucuronide diffusion extracellular to periplasm (SFTZ_GLCtex)
   Sulfathiazole Glucuronide [extracellular space] <=> Sulfathiazole Glucuronide [periplasm]

957. Glucuronate transport in via proton symport Sulfathiazole Glucuronide, periplasmatic (SFTZ_GLCt2pp)
   H+ [periplasm] + Sulfathiazole Glucuronide [periplasm] => H+ [cytosol] + Sulfathiazole Glucuronide [cytosol]

958. beta-glucuronidase reaction product export Sulfathiazole, periplasmatic (SFTZtepp)
   Sulfathiazole [cytosol] => Sulfathiazole [periplasm]

959. Sulfathiazole diffusion extracellular to periplasm (SFTZtex)
   Sulfathiazole [extracellular space] <=> Sulfathiazole [periplasm]

960. Siroheme diffusion extracellular to periplasm (SHEMEtex)
   Siroheme [extracellular space] <=> Siroheme [periplasm]

961. Siroheme transport via ABC system, periplasmatic (SHEMEabcpp)
   ATP [cytosol] + H2O [cytosol] + Siroheme [periplasm] => ADP [cytosol] + H+ [cytosol] + phosphate [cytosol] + Siroheme [cytosol]

962. simvastatin-acyl-glucuronide diffusion extracellular to periplasm (SIMVGLUCtex)
   simvastatin-acyl-glucuronide [extracellular space] <=> simvastatin-acyl-glucuronide [periplasm]

963. Glucuronate transport in via proton symport simvastatin-acyl-glucuronide, periplasmatic (SIMVGLUCt2pp)
   H+ [periplasm] + simvastatin-acyl-glucuronide [periplasm] => H+ [cytosol] + simvastatin-acyl-glucuronide [cytosol]

964. 2-Sulfamoylacetylphenol Glucuronide diffusion extracellular to periplasm (SMAP_GLCtex)
   2-Sulfamoylacetylphenol Glucuronide [extracellular space] <=> 2-Sulfamoylacetylphenol Glucuronide [periplasm]

965. Glucuronate transport in via proton symport 2-Sulfamoylacetylphenol Glucuronide, periplasmatic (SMAP_GLCt2pp)
   H+ [periplasm] + 2-Sulfamoylacetylphenol Glucuronide [periplasm] => H+ [cytosol] + 2-Sulfamoylacetylphenol Glucuronide [cytosol]

966. beta-glucuronidase reaction product export 2-Sulfamoylacetylphenol, periplasmatic (SMAPtepp)
   2-Sulfamoylacetylphenol [cytosol] => 2-Sulfamoylacetylphenol [periplasm]

967. 2-Sulfamoylacetylphenol diffusion extracellular to periplasm (SMAPtex)
   2-Sulfamoylacetylphenol [extracellular space] <=> 2-Sulfamoylacetylphenol [periplasm]

968. beta-glucuronidase reaction product export simvastatin dihydroxy acid form, periplasmatic (SMVACIDtepp)
   simvastatin dihydroxy acid form [cytosol] => simvastatin dihydroxy acid form [periplasm]

969. simvastatin dihydroxy acid form diffusion extracellular to periplasm (SMVACIDtex)
   simvastatin dihydroxy acid form [extracellular space] <=> simvastatin dihydroxy acid form [periplasm]

970. SN38 glucuronide diffusion extracellular to periplasm (SN38Gtex)
   SN38 glucuronide [extracellular space] <=> SN38 glucuronide [periplasm]

971. Glucuronate transport in via proton symport SN38 glucuronide, periplasmatic (SN38Gt2pp)
   H+ [periplasm] + SN38 glucuronide [periplasm] => H+ [cytosol] + SN38 glucuronide [cytosol]

972. beta-glucuronidase reaction product export SN-38 (active metabolite of irinotecan), periplasmatic (SN38tepp)
   SN-38 [cytosol] => SN-38 [periplasm]

973. SN-38 diffusion extracellular to periplasm (SN38tex)
   SN-38 [extracellular space] <=> SN-38 [periplasm]

974. sulfate diffusion extracellular to periplasm (SO4tex)
   sulfate [extracellular space] <=> sulfate [periplasm]

975. sulfate transport in via proton symport, periplasmatic (SO4t2pp)
   H+ [periplasm] + sulfate [periplasm] <=> H+ [cytosol] + sulfate [cytosol]

976. sulfate transport via ABC system, periplasmatic (SULabcpp), EC 3.6.3.25
   ATP [cytosol] + H2O [cytosol] + sulfate [periplasm] => ADP [cytosol] + H+ [cytosol] + phosphate [cytosol] + sulfate [cytosol]

977. Spermidine diffusion extracellular to periplasm (SPMDtex)
   Spermidine [extracellular space] <=> Spermidine [periplasm]

978. spermidine transport via ABC system, periplasmatic (SPMDabcpp), EC 3.6.3.31
   ATP [cytosol] + H2O [cytosol] + Spermidine [periplasm] => ADP [cytosol] + H+ [cytosol] + phosphate [cytosol] + Spermidine [cytosol]

979. Sulfinpyrazone Glucuronide diffusion extracellular to periplasm (SPZ_GLCtex)
   Sulfinpyrazone Glucuronide [extracellular space] <=> Sulfinpyrazone Glucuronide [periplasm]

980. Glucuronate transport in via proton symport Sulfinpyrazone Glucuronide, periplasmatic (SPZ_GLCt2pp)
   H+ [periplasm] + Sulfinpyrazone Glucuronide [periplasm] => H+ [cytosol] + Sulfinpyrazone Glucuronide [cytosol]

981. Sulfinpyrazone Sulfone Glucuronide diffusion extracellular to periplasm (SPZ_SFN_GLCtex)
   Sulfinpyrazone Sulfone Glucuronide [extracellular space] <=> Sulfinpyrazone Sulfone Glucuronide [periplasm]

982. Glucuronate transport in via proton symport Sulfinpyrazone Sulfone Glucuronide, periplasmatic (SPZ_SFN_GLCt2pp)
   H+ [periplasm] + Sulfinpyrazone Sulfone Glucuronide [periplasm] => H+ [cytosol] + Sulfinpyrazone Sulfone Glucuronide [cytosol]

983. beta-glucuronidase reaction product export Sulfinpyrazone Sulfone, periplasmatic (SPZ_SFNtepp)
   Sulfinpyrazone Sulfone [cytosol] => Sulfinpyrazone Sulfone [periplasm]

984. Sulfinpyrazone Sulfone diffusion extracellular to periplasm (SPZ_SFNtex)
   Sulfinpyrazone Sulfone [extracellular space] <=> Sulfinpyrazone Sulfone [periplasm]

985. beta-glucuronidase reaction product export Sulfinpyrazone, periplasmatic (SPZtepp)
   Sulfinpyrazone [cytosol] => Sulfinpyrazone [periplasm]

986. Sulfinpyrazone diffusion extracellular to periplasm (SPZtex)
   Sulfinpyrazone [extracellular space] <=> Sulfinpyrazone [periplasm]

987. Sitagliptin M3 (Ether Glucuronide Conjugate Of A Hydroxylated Derivative) diffusion extracellular to periplasm (STG_M3tex)
   Sitagliptin M3 (Ether Glucuronide Conjugate Of A Hydroxylated Derivative) [extracellular space] <=> Sitagliptin M3 (Ether Glucuronide Conjugate Of A Hydroxylated Derivative) [periplasm]

988. Glucuronate transport in via proton symport Sitagliptin M3 (Ether Glucuronide Conjugate Of A Hydroxylated Derivative), periplasm... <Preview truncated at 128 characters> (STG_M3t2pp)
   H+ [periplasm] + Sitagliptin M3 (Ether Glucuronide Conjugate Of A Hydroxylated Derivative) [periplasm] => H+ [cytosol] + Sitagliptin M3 (Ether Glucuronide Conjugate Of A Hydroxylated Derivative) [cytosol]

989. Sitagliptin M4 (N-Carbomyl Glucuronide Conjugate) diffusion extracellular to periplasm (STG_M4tex)
   Sitagliptin M4 (N-Carbomyl Glucuronide Conjugate) [extracellular space] <=> Sitagliptin M4 (N-Carbomyl Glucuronide Conjugate) [periplasm]

990. Glucuronate transport in via proton symport Sitagliptin M4 (N-Carbomyl Glucuronide Conjugate), periplasmatic (STG_M4t2pp)
   H+ [periplasm] + Sitagliptin M4 (N-Carbomyl Glucuronide Conjugate) [periplasm] => H+ [cytosol] + Sitagliptin M4 (N-Carbomyl Glucuronide Conjugate) [cytosol]

991. beta-glucuronidase reaction product export Sitagliptin, periplasmatic (STGtepp)
   Sitagliptin [cytosol] => Sitagliptin [periplasm]

992. Sitagliptin diffusion extracellular to periplasm (STGtex)
   Sitagliptin [extracellular space] <=> Sitagliptin [periplasm]

993. Sucrose diffusion extracellular to periplasm (SUCRtex)
   Sucrose [extracellular space] <=> Sucrose [periplasm]

994. sucrose transport via PEP:Pyr PTS, periplasmatic (SUCptspp)
   Phosphoenolpyruvate [cytosol] + Sucrose [periplasm] => Pyruvate [cytosol] + Sucrose 6-phosphate [cytosol]

995. sulfoacetate diffusion extracellular to periplasm (SULFACtex)
   sulfoacetate [extracellular space] <=> sulfoacetate [periplasm]

996. sulfoacetate transport via ABC system, periplasmatic (SULFACabcpp)
   ATP [cytosol] + H2O [cytosol] + sulfoacetate [periplasm] => ADP [cytosol] + H+ [cytosol] + phosphate [cytosol] + sulfoacetate [cytosol]

997. S-4-Hydroxywarfarin Glucuronate diffusion extracellular to periplasm (S_4OH_WARF_GLCtex)
   S-4-Hydroxywarfarin Glucuronate [extracellular space] <=> S-4-Hydroxywarfarin Glucuronate [periplasm]

998. Glucuronate transport in via proton symport S-4-Hydroxywarfarin Glucuronate, periplasmatic (S_4OH_WARF_GLCt2pp)
   S-4-Hydroxywarfarin Glucuronate [periplasm] + H+ [periplasm] => S-4-Hydroxywarfarin Glucuronate [cytosol] + H+ [cytosol]

999. beta-glucuronidase reaction product export S-4-Hydroxywarfarin, periplasmatic (S_4OH_WARFtepp)
   S-4-Hydroxywarfarin [cytosol] => S-4-Hydroxywarfarin [periplasm]

1000. S-4-Hydroxywarfarin diffusion extracellular to periplasm (S_4OH_WARFtex)
   S-4-Hydroxywarfarin [extracellular space] <=> S-4-Hydroxywarfarin [periplasm]

1001. S-6-Hydroxywarfarin Glucuronate diffusion extracellular to periplasm (S_6OH_WARF_GLCtex)
   S-6-Hydroxywarfarin Glucuronate [extracellular space] <=> S-6-Hydroxywarfarin Glucuronate [periplasm]

1002. Glucuronate transport in via proton symport S-6-Hydroxywarfarin Glucuronate, periplasmatic (S_6OH_WARF_GLCt2pp)
   S-6-Hydroxywarfarin Glucuronate [periplasm] + H+ [periplasm] => S-6-Hydroxywarfarin Glucuronate [cytosol] + H+ [cytosol]

1003. beta-glucuronidase reaction product export S-6-Hydroxywarfarin, periplasmatic (S_6OH_WARFtepp)
   S-6-Hydroxywarfarin [cytosol] => S-6-Hydroxywarfarin [periplasm]

1004. S-6-Hydroxywarfarin diffusion extracellular to periplasm (S_6OH_WARFtex)
   S-6-Hydroxywarfarin [extracellular space] <=> S-6-Hydroxywarfarin [periplasm]

1005. D-Tagaturonate diffusion extracellular to periplasm (TAGURtex)
   D-Tagaturonate [extracellular space] <=> D-Tagaturonate [periplasm]

1006. D-Tagaturonate transport via ABC system, periplasmatic (TAGURabcpp)
   ATP [cytosol] + H2O [cytosol] + D-Tagaturonate [periplasm] => ADP [cytosol] + H+ [cytosol] + phosphate [cytosol] + D-Tagaturonate [cytosol]

1007. N-(2-Methyl-3-Chlorophenyl)-Anthranilic Acid diffusion extracellular to periplasm (TATtex)
   N-(2-Methyl-3-Chlorophenyl)-Anthranilic Acid [extracellular space] <=> N-(2-Methyl-3-Chlorophenyl)-Anthranilic Acid [periplasm]

1008. Glucuronate transport in via proton symport N-(2-Methyl-3-Chlorophenyl)-Anthranilic Acid, periplasmatic (TATt2pp)
   H+ [periplasm] + N-(2-Methyl-3-Chlorophenyl)-Anthranilic Acid [periplasm] => H+ [cytosol] + N-(2-Methyl-3-Chlorophenyl)-Anthranilic Acid [cytosol]

1009. Taurine diffusion extracellular to periplasm (TAURtex)
   Taurine [extracellular space] <=> Taurine [periplasm]

1010. taurine transport via ABC system, periplasmatic (TAURabcpp), EC 3.6.3.36
   ATP [cytosol] + H2O [cytosol] + Taurine [periplasm] => ADP [cytosol] + H+ [cytosol] + phosphate [cytosol] + Taurine [cytosol]

1011. Taurocholate diffusion extracellular to periplasm (TCHOLAtex)
   taurocholate [extracellular space] <=> taurocholate [periplasm]

1012. taurochenodeoxycholate diffusion extracellular to periplasm (TDCHOLAtex)
   taurochenodeoxycholate [extracellular space] <=> taurochenodeoxycholate [periplasm]

1013. Taurodeoxycholic acid diffusion extracellular to periplasm (TDECHOLAtex)
   Taurodeoxycholic acid [extracellular space] <=> Taurodeoxycholic acid [periplasm]

1014. Troglitazone Glucuronide diffusion extracellular to periplasm (TGZ_GLCtex)
   Troglitazone Glucuronide [extracellular space] <=> Troglitazone Glucuronide [periplasm]

1015. Glucuronate transport in via proton symport Troglitazone Glucuronide, periplasmatic (TGZ_GLCt2pp)
   H+ [periplasm] + Troglitazone Glucuronide [periplasm] => H+ [cytosol] + Troglitazone Glucuronide [cytosol]

1016. beta-glucuronidase reaction product export Troglitazone, periplasmatic (TGZtepp)
   Troglitazone [cytosol] => Troglitazone [periplasm]

1017. Troglitazone diffusion extracellular to periplasm (TGZtex)
   Troglitazone [extracellular space] <=> Troglitazone [periplasm]

1018. Tetrahydrofolate secretion, periplasmatic (THFtepp)
   5,6,7,8-Tetrahydrofolate [cytosol] => 5,6,7,8-Tetrahydrofolate [periplasm]

1019. 5,6,7,8-Tetrahydrofolate diffusion extracellular to periplasm (THFtex)
   5,6,7,8-Tetrahydrofolate [extracellular space] <=> 5,6,7,8-Tetrahydrofolate [periplasm]

1020. Thiamin diffusion extracellular to periplasm (THMtex)
   Thiamin [extracellular space] <=> Thiamin [periplasm]

1021. thiamine transport via ABC system, periplasmatic (THMabcpp)
   ATP [cytosol] + H2O [cytosol] + Thiamin [periplasm] => ADP [cytosol] + H+ [cytosol] + phosphate [cytosol] + Thiamin [cytosol]

1022. Thiamine export via diffusion, periplasmatic (THMtepp)
   Thiamin [cytosol] => Thiamin [periplasm]

1023. L-threonine diffusion extracellular to periplasm (THR_Ltex)
   L-threonine [extracellular space] <=> L-threonine [periplasm]

1024. L-threonine reversible transport via proton symport, periplasmatic (THRt2rpp)
   H+ [periplasm] + L-threonine [periplasm] <=> H+ [cytosol] + L-threonine [cytosol]

1025. beta-glucuronidase reaction product export thiomethyl-sulphoxide-conjugate-acetaminophen, periplasmatic (THSACMPtepp)
   thiomethyl-sulphoxide-conjugate-acetaminophen [cytosol] => thiomethyl-sulphoxide-conjugate-acetaminophen [periplasm]

1026. thiomethyl-sulphoxide-conjugate-acetaminophen diffusion extracellular to periplasm (THSACMPtex)
   thiomethyl-sulphoxide-conjugate-acetaminophen [extracellular space] <=> thiomethyl-sulphoxide-conjugate-acetaminophen [periplasm]

1027. Thymidine diffusion extracellular to periplasm (THYMDtex)
   Thymidine [extracellular space] <=> Thymidine [periplasm]

1028. Thymidine Transport in via Proton Symport Reversible, periplasmatic (THMDt2rpp)
   H+ [periplasm] + Thymidine [periplasm] <=> H+ [cytosol] + Thymidine [cytosol]

1029. Thymidine Transport in via Sodium Symport, periplasmatic (THMDt4pp)
   Sodium [periplasm] + Thymidine [periplasm] => Sodium [cytosol] + Thymidine [cytosol]

1030. beta-glucuronidase reaction product export Tolfenamic Acid 1A, periplasmatic (TLF_A_1Atepp)
   Tolfenamic Acid 1A [cytosol] => Tolfenamic Acid 1A [periplasm]

1031. Tolfenamic Acid 1A diffusion extracellular to periplasm (TLF_A_1Atex)
   Tolfenamic Acid 1A [extracellular space] <=> Tolfenamic Acid 1A [periplasm]

1032. beta-glucuronidase reaction product export Tolfenamic Acid 1B, periplasmatic (TLF_A_1Btepp)
   Tolfenamic Acid 1B [cytosol] => Tolfenamic Acid 1B [periplasm]

1033. Tolfenamic Acid 1B diffusion extracellular to periplasm (TLF_A_1Btex)
   Tolfenamic Acid 1B [extracellular space] <=> Tolfenamic Acid 1B [periplasm]

1034. beta-glucuronidase reaction product export Tolfenamic Acid 1X, periplasmatic (TLF_A_1Xtepp)
   Tolfenamic Acid 1X [cytosol] => Tolfenamic Acid 1X [periplasm]

1035. Tolfenamic Acid 1X diffusion extracellular to periplasm (TLF_A_1Xtex)
   Tolfenamic Acid 1X [extracellular space] <=> Tolfenamic Acid 1X [periplasm]

1036. beta-glucuronidase reaction product export Tolfenamic Acid 2A, periplasmatic (TLF_A_2Atepp)
   Tolfenamic Acid 2A [cytosol] => Tolfenamic Acid 2A [periplasm]

1037. Tolfenamic Acid 2A diffusion extracellular to periplasm (TLF_A_2Atex)
   Tolfenamic Acid 2A [extracellular space] <=> Tolfenamic Acid 2A [periplasm]

1038. beta-glucuronidase reaction product export Tolfenamic Acid 2, periplasmatic (TLF_A_2tepp)
   Tolfenamic Acid 2 [cytosol] => Tolfenamic Acid 2 [periplasm]

1039. Tolfenamic Acid 2 diffusion extracellular to periplasm (TLF_A_2tex)
   Tolfenamic Acid 2 [extracellular space] <=> Tolfenamic Acid 2 [periplasm]

1040. beta-glucuronidase reaction product export Tolfenamic Acid 3, periplasmatic (TLF_A_3tepp)
   Tolfenamic Acid 3 [cytosol] => Tolfenamic Acid 3 [periplasm]

1041. Tolfenamic Acid 3 diffusion extracellular to periplasm (TLF_A_3tex)
   Tolfenamic Acid 3 [extracellular space] <=> Tolfenamic Acid 3 [periplasm]

1042. beta-glucuronidase reaction product export Tolfenamic Acid 4, periplasmatic (TLF_A_4tepp)
   Tolfenamic Acid 4 [cytosol] => Tolfenamic Acid 4 [periplasm]

1043. Tolfenamic Acid 4 diffusion extracellular to periplasm (TLF_A_4tex)
   Tolfenamic Acid 4 [extracellular space] <=> Tolfenamic Acid 4 [periplasm]

1044. N-(2-Hydroxymethyl-3-Chlorophenyl)-Anthranilic Acid  diffusion extracellular to periplasm (TLF_A_M1tex)
   N-(2-Hydroxymethyl-3-Chlorophenyl)-Anthranilic Acid [extracellular space] <=> N-(2-Hydroxymethyl-3-Chlorophenyl)-Anthranilic Acid [periplasm]

1045. Glucuronate transport in via proton symport N-(2-Hydroxymethyl-3-Chlorophenyl)-Anthranilic Acid, periplasmatic (TLF_A_M1t2pp)
   H+ [periplasm] + N-(2-Hydroxymethyl-3-Chlorophenyl)-Anthranilic Acid [periplasm] => H+ [cytosol] + N-(2-Hydroxymethyl-3-Chlorophenyl)-Anthranilic Acid [cytosol]

1046. N-(2-Hydroxymethyl-3-Chloro-4-Hydroxyphenyl)-Anthranilic Acid  diffusion extracellular to periplasm (TLF_A_M2tex)
   N-(2-Hydroxymethyl-3-Chloro-4-Hydroxyphenyl)-Anthranilic Acid [extracellular space] <=> N-(2-Hydroxymethyl-3-Chloro-4-Hydroxyphenyl)-Anthranilic Acid [periplasm]

1047. Glucuronate transport in via proton symport N-(2-Hydroxymethyl-3-Chloro-4-Hydroxyphenyl)-Anthranilic Acid, periplasmatic (TLF_A_M2t2pp)
   H+ [periplasm] + N-(2-Hydroxymethyl-3-Chloro-4-Hydroxyphenyl)-Anthranilic Acid [periplasm] => H+ [cytosol] + N-(2-Hydroxymethyl-3-Chloro-4-Hydroxyphenyl)-Anthranilic Acid [cytosol]

1048. N-(2-Formyl-3-Chlorophenyl) Anthranilic Acid  diffusion extracellular to periplasm (TLF_A_M3tex)
   N-(2-Formyl-3-Chlorophenyl) Anthranilic Acid [extracellular space] <=> N-(2-Formyl-3-Chlorophenyl) Anthranilic Acid [periplasm]

1049. Glucuronate transport in via proton symport N-(2-Formyl-3-Chlorophenyl) Anthranilic Acid, periplasmatic (TLF_A_M3t2pp)
   H+ [periplasm] + N-(2-Formyl-3-Chlorophenyl) Anthranilic Acid [periplasm] => H+ [cytosol] + N-(2-Formyl-3-Chlorophenyl) Anthranilic Acid [cytosol]

1050. Tolfenamic Acid M4A diffusion extracellular to periplasm (TLF_A_M4Atex)
   Tolfenamic Acid M4A [extracellular space] <=> Tolfenamic Acid M4A [periplasm]

1051. Glucuronate transport in via proton symport Tolfenamic Acid M4A, periplasmatic (TLF_A_M4At2pp)
   H+ [periplasm] + Tolfenamic Acid M4A [periplasm] => H+ [cytosol] + Tolfenamic Acid M4A [cytosol]

1052. N-(2-Methyl-3- Chloro-4-Hydroxyphenyl)-Anthranilic Acid  diffusion extracellular to periplasm (TLF_A_M4tex)
   N-(2-Methyl-3- Chloro-4-Hydroxyphenyl)-Anthranilic Acid [extracellular space] <=> N-(2-Methyl-3- Chloro-4-Hydroxyphenyl)-Anthranilic Acid [periplasm]

1053. Glucuronate transport in via proton symport N-(2-Methyl-3- Chloro-4-Hydroxyphenyl)-Anthranilic Acid, periplasmatic (TLF_A_M4t2pp)
   H+ [periplasm] + N-(2-Methyl-3- Chloro-4-Hydroxyphenyl)-Anthranilic Acid [periplasm] => H+ [cytosol] + N-(2-Methyl-3- Chloro-4-Hydroxyphenyl)-Anthranilic Acid [cytosol]

1054. Tolfenamic Acid M5A diffusion extracellular to periplasm (TLF_A_M5Atex)
   Tolfenamic Acid M5A [extracellular space] <=> Tolfenamic Acid M5A [periplasm]

1055. Glucuronate transport in via proton symport Tolfenamic Acid M5A, periplasmatic (TLF_A_M5At2pp)
   H+ [periplasm] + Tolfenamic Acid M5A [periplasm] => H+ [cytosol] + Tolfenamic Acid M5A [cytosol]

1056. Tolfenamic Acid M5B diffusion extracellular to periplasm (TLF_A_M5Btex)
   Tolfenamic Acid M5B [extracellular space] <=> Tolfenamic Acid M5B [periplasm]

1057. Glucuronate transport in via proton symport Tolfenamic Acid M5B, periplasmatic (TLF_A_M5Bt2pp)
   H+ [periplasm] + Tolfenamic Acid M5B [periplasm] => H+ [cytosol] + Tolfenamic Acid M5B [cytosol]

1058. N-(2-Methyl-3-Chloro-5-Hydroxyphenyl)-Anthranilic Acid  diffusion extracellular to periplasm (TLF_A_M5tex)
   N-(2-Methyl-3-Chloro-5-Hydroxyphenyl)-Anthranilic Acid [extracellular space] <=> N-(2-Methyl-3-Chloro-5-Hydroxyphenyl)-Anthranilic Acid [periplasm]

1059. Glucuronate transport in via proton symport N-(2-Methyl-3-Chloro-5-Hydroxyphenyl)-Anthranilic Acid, periplasmatic (TLF_A_M5t2pp)
   H+ [periplasm] + N-(2-Methyl-3-Chloro-5-Hydroxyphenyl)-Anthranilic Acid [periplasm] => H+ [cytosol] + N-(2-Methyl-3-Chloro-5-Hydroxyphenyl)-Anthranilic Acid [cytosol]

1060. beta-glucuronidase reaction product export N-(2-Methyl-3-Chloro-5-Hydroxyphenyl)-Anthranilic Acid, periplasmatic (TLF_A_M5tepp)
   N-(2-Methyl-3-Chloro-5-Hydroxyphenyl)-Anthranilic Acid [cytosol] => N-(2-Methyl-3-Chloro-5-Hydroxyphenyl)-Anthranilic Acid [periplasm]

1061. N-(2-Carboxy-3-Chlorophenyl)-Anthranilic Acid  diffusion extracellular to periplasm (TLF_A_M6tex)
   N-(2-Carboxy-3-Chlorophenyl)-Anthranilic Acid [extracellular space] <=> N-(2-Carboxy-3-Chlorophenyl)-Anthranilic Acid [periplasm]

1062. Glucuronate transport in via proton symport N-(2-Carboxy-3-Chlorophenyl)-Anthranilic Acid, periplasmatic (TLF_A_M6t2pp)
   H+ [periplasm] + N-(2-Carboxy-3-Chlorophenyl)-Anthranilic Acid [periplasm] => H+ [cytosol] + N-(2-Carboxy-3-Chlorophenyl)-Anthranilic Acid [cytosol]

1063. N-(2-Methyl-3-Chloro-4-Metoxyphenyl)-Anthranilic Acid  diffusion extracellular to periplasm (TLF_A_M9tex)
   N-(2-Methyl-3-Chloro-4-Metoxyphenyl)-Anthranilic Acid [extracellular space] <=> N-(2-Methyl-3-Chloro-4-Metoxyphenyl)-Anthranilic Acid [periplasm]

1064. Glucuronate transport in via proton symport N-(2-Methyl-3-Chloro-4-Metoxyphenyl)-Anthranilic Acid, periplasmatic (TLF_A_M9t2pp)
   H+ [periplasm] + N-(2-Methyl-3-Chloro-4-Metoxyphenyl)-Anthranilic Acid [periplasm] => H+ [cytosol] + N-(2-Methyl-3-Chloro-4-Metoxyphenyl)-Anthranilic Acid [cytosol]

1065. beta-glucuronidase reaction product export Tolfenamic Acid, periplasmatic (TLF_Atepp)
   Tolfenamic Acid [cytosol] => Tolfenamic Acid [periplasm]

1066. Tolfenamic Acid diffusion extracellular to periplasm (TLF_Atex)
   Tolfenamic Acid [extracellular space] <=> Tolfenamic Acid [periplasm]

1067. Telmisartan Glucuronide diffusion extracellular to periplasm (TLMS_GLCtex)
   Telmisartan Glucuronide [extracellular space] <=> Telmisartan Glucuronide [periplasm]

1068. Glucuronate transport in via proton symport Telmisartan Glucuronide, periplasmatic (TLMS_GLCt2pp)
   H+ [periplasm] + Telmisartan Glucuronide [periplasm] => H+ [cytosol] + Telmisartan Glucuronide [cytosol]

1069. beta-glucuronidase reaction product export Telmisartan, periplasmatic (TLMStepp)
   Telmisartan [cytosol] => Telmisartan [periplasm]

1070. Telmisartan diffusion extracellular to periplasm (TLMStex)
   Telmisartan [extracellular space] <=> Telmisartan [periplasm]

1071. beta-glucuronidase reaction product export thiomethyl-conjugate-acetaminophen, periplasmatic (TMACMPtepp)
   thiomethyl-conjugate-acetaminophen [cytosol] => thiomethyl-conjugate-acetaminophen [periplasm]

1072. thiomethyl-conjugate-acetaminophen diffusion extracellular to periplasm (TMACMPtex)
   thiomethyl-conjugate-acetaminophen [extracellular space] <=> thiomethyl-conjugate-acetaminophen [periplasm]

1073. Trimethylamine N-oxide diffusion extracellular to periplasm (TMAOtex)
   Trimethylamine N-oxide [extracellular space] <=> Trimethylamine N-oxide [periplasm]

1074. trimethylamine diffusion extracellular to periplasm (TMAtex)
   trimethylamine [extracellular space] <=> trimethylamine [periplasm]

1075. Tolcapone N-Acetyl Amino Glucuronide diffusion extracellular to periplasm (TOLCP_AC_GLCtex)
   Tolcapone N-Acetyl Amino Glucuronide [extracellular space] <=> Tolcapone N-Acetyl Amino Glucuronide [periplasm]

1076. Glucuronate transport in via proton symport Tolcapone N-Acetyl Amino Glucuronide, periplasmatic (TOLCP_AC_GLCt2pp)
   H+ [periplasm] + Tolcapone N-Acetyl Amino Glucuronide [periplasm] => H+ [cytosol] + Tolcapone N-Acetyl Amino Glucuronide [cytosol]

1077. beta-glucuronidase reaction product export Tolcapone N-Acetyl Amino Metabolite, periplasmatic (TOLCP_ACtepp)
   Tolcapone N-Acetyl Amino Metabolite [cytosol] => Tolcapone N-Acetyl Amino Metabolite [periplasm]

1078. Tolcapone N-Acetyl Amino Metabolite diffusion extracellular to periplasm (TOLCP_ACtex)
   Tolcapone N-Acetyl Amino Metabolite [extracellular space] <=> Tolcapone N-Acetyl Amino Metabolite [periplasm]

1079. Tolcapone Amine Glucuronide diffusion extracellular to periplasm (TOLCP_AM_GLCtex)
   Tolcapone Amine Glucuronide [extracellular space] <=> Tolcapone Amine Glucuronide [periplasm]

1080. Glucuronate transport in via proton symport Tolcapone Amine Glucuronide, periplasmatic (TOLCP_AM_GLCt2pp)
   H+ [periplasm] + Tolcapone Amine Glucuronide [periplasm] => H+ [cytosol] + Tolcapone Amine Glucuronide [cytosol]

1081. beta-glucuronidase reaction product export Tolcapone Amine Derivative, periplasmatic (TOLCP_AMtepp)
   Tolcapone Amine Derivative [cytosol] => Tolcapone Amine Derivative [periplasm]

1082. Tolcapone Amine Derivative diffusion extracellular to periplasm (TOLCP_AMtex)
   Tolcapone Amine Derivative [extracellular space] <=> Tolcapone Amine Derivative [periplasm]

1083. Tolcapone 3-Beta-D-Glucuronide diffusion extracellular to periplasm (TOLCP_GLCtex)
   Tolcapone 3-Beta-D-Glucuronide [extracellular space] <=> Tolcapone 3-Beta-D-Glucuronide [periplasm]

1084. Glucuronate transport in via proton symport Tolcapone 3-Beta-D-Glucuronide, periplasmatic (TOLCP_GLCt2pp)
   H+ [periplasm] + Tolcapone 3-Beta-D-Glucuronide [periplasm] => H+ [cytosol] + Tolcapone 3-Beta-D-Glucuronide [cytosol]

1085. beta-glucuronidase reaction product export Tolcapone?Ñ?è, periplasmatic (TOLCPtepp)
   Tolcapone [cytosol] => Tolcapone [periplasm]

1086. Tolcapone?Ñ?è diffusion extracellular to periplasm (TOLCPtex)
   Tolcapone [extracellular space] <=> Tolcapone [periplasm]

1087. beta-glucuronidase reaction product export Tempol Hydroxylamine, periplasmatic (TPNOHtepp)
   Tempol Hydroxylamine [cytosol] => Tempol Hydroxylamine [periplasm]

1088. Tempol Hydroxylamine diffusion extracellular to periplasm (TPNOHtex)
   Tempol Hydroxylamine [extracellular space] <=> Tempol Hydroxylamine [periplasm]

1089. Tempol 1-O-Glucuronide And 4-O-Glucoside diffusion extracellular to periplasm (TPNO_1GLC_4Gtex)
   Tempol 1-O-Glucuronide And 4-O-Glucoside [extracellular space] <=> Tempol 1-O-Glucuronide And 4-O-Glucoside [periplasm]

1090. Glucuronate transport in via proton symport Tempol 1-O-Glucuronide And 4-O-Glucoside, periplasmatic (TPNO_1GLC_4Gt2pp)
   H+ [periplasm] + Tempol 1-O-Glucuronide And 4-O-Glucoside [periplasm] => H+ [cytosol] + Tempol 1-O-Glucuronide And 4-O-Glucoside [cytosol]

1091. Tempol 4-O-Glucuronide diffusion extracellular to periplasm (TPNO_4GLCtex)
   Tempol 4-O-Glucuronide [extracellular space] <=> Tempol 4-O-Glucuronide [periplasm]

1092. Glucuronate transport in via proton symport Tempol 4-O-Glucuronide, periplasmatic (TPNO_4GLCt2pp)
   H+ [periplasm] + Tempol 4-O-Glucuronide [periplasm] => H+ [cytosol] + Tempol 4-O-Glucuronide [cytosol]

1093. beta-glucuronidase reaction product export Tempol 4-O-Glucoside, periplasmatic (TPNO_4Gtepp)
   Tempol 4-O-Glucoside [cytosol] => Tempol 4-O-Glucoside [periplasm]

1094. Tempol 4-O-Glucoside diffusion extracellular to periplasm (TPNO_4Gtex)
   Tempol 4-O-Glucoside [extracellular space] <=> Tempol 4-O-Glucoside [periplasm]

1095. Trehalose diffusion extracellular to periplasm (TREtex)
   Trehalose [extracellular space] <=> Trehalose [periplasm]

1096. trehalose transport via PEP:Pyr PTS, periplasmatic (TREptspp), EC 2.7.1.69
   Phosphoenolpyruvate [cytosol] + Trehalose [periplasm] => Pyruvate [cytosol] + alpha,alpha-Trehalose 6-phosphate [cytosol]

1097. L-tryptophan diffusion extracellular to periplasm (TRP_Ltex)
   L-tryptophan [extracellular space] <=> L-tryptophan [periplasm]

1098. L-tryptophan reversible transport via proton symport, periplasmatic (TRPt2rpp)
   H+ [periplasm] + L-tryptophan [periplasm] <=> H+ [cytosol] + L-tryptophan [cytosol]

1099. thiomethyl-sulphoxide-acetaminophen-glucuronide diffusion extracellular to periplasm (TSACMGLUCtex)
   thiomethyl-sulphoxide-acetaminophen-glucuronide [extracellular space] <=> thiomethyl-sulphoxide-acetaminophen-glucuronide [periplasm]

1100. Glucuronate transport in via proton symport thiomethyl-sulphoxide-acetaminophen-glucuronide, periplasmatic (TSACMGLUCt2pp)
   H+ [periplasm] + thiomethyl-sulphoxide-acetaminophen-glucuronide [periplasm] => H+ [cytosol] + thiomethyl-sulphoxide-acetaminophen-glucuronide [cytosol]

1101. thiosulfate(2-) diffusion extracellular to periplasm (TSULtex)
   thiosulfate(2-) [extracellular space] <=> thiosulfate(2-) [periplasm]

1102. thiosulfate transport via ABC system, periplasmatic (TSULabcpp), EC 3.6.3.25
   ATP [cytosol] + H2O [cytosol] + thiosulfate(2-) [periplasm] => ADP [cytosol] + H+ [cytosol] + phosphate [cytosol] + thiosulfate(2-) [cytosol]

1103. tetradecanoate (n-C14:0) diffusion extracellular to periplasm (TTDCAtex)
   tetradecanoate (n-C14:0) [extracellular space] <=> tetradecanoate (n-C14:0) [periplasm]

1104. Tetradecanoate transport via proton symport, periplasmatic (TTDCAt2pp)
   H+ [periplasm] + tetradecanoate (n-C14:0) [periplasm] => H+ [cytosol] + tetradecanoate (n-C14:0) [cytosol]

1105. L-tyrosine diffusion extracellular to periplasm (TYR_Ltex)
   L-tyrosine [extracellular space] <=> L-tyrosine [periplasm]

1106. uracil diffusion extracellular to periplasm (URAtex)
   uracil [extracellular space] <=> uracil [periplasm]

1107. uracil transport in via proton symport, periplasmatic (URAt2pp)
   H+ [periplasm] + uracil [periplasm] => H+ [cytosol] + uracil [cytosol]

1108. Uridine diffusion extracellular to periplasm (URItex)
   Uridine [extracellular space] <=> Uridine [periplasm]

1109. Uridine Transport in via Proton Symport Reversible, periplasmatic (URIt2rpp)
   H+ [periplasm] + Uridine [periplasm] <=> H+ [cytosol] + Uridine [cytosol]

1110. Uridine Transport in via Sodium Symport, periplasmatic (URIt4pp)
   Sodium [periplasm] + Uridine [periplasm] => Sodium [cytosol] + Uridine [cytosol]

1111. L-valine diffusion extracellular to periplasm (VAL_Ltex)
   L-valine [extracellular space] <=> L-valine [periplasm]

1112. L-valine transport via ABC system, periplasmatic (VALabcpp)
   ATP [cytosol] + H2O [cytosol] + L-valine [periplasm] => ADP [cytosol] + H+ [cytosol] + phosphate [cytosol] + L-valine [cytosol]

1113. L-valine reversible transport via proton symport, periplasmatic (VALt2rpp)
   H+ [periplasm] + L-valine [periplasm] <=> H+ [cytosol] + L-valine [cytosol]

1114. Xanthine diffusion extracellular to periplasm (XANtex)
   Xanthine [extracellular space] <=> Xanthine [periplasm]

1115. xanthine transport in via proton symport, periplasmatic (XANt2pp)
   H+ [periplasm] + Xanthine [periplasm] => H+ [cytosol] + Xanthine [cytosol]

1116. xanthosine diffusion extracellular to periplasm (XTSNtex)
   xanthosine [extracellular space] <=> xanthosine [periplasm]

1117. Xanthosine transport via proton symport (periplasm), periplasmatic (XTSNt2rpp)
   H+ [periplasm] + xanthosine [periplasm] <=> H+ [cytosol] + xanthosine [cytosol]

1118. aldehydo-D-xylose diffusion extracellular to periplasm (XYL_Dtex)
   aldehydo-D-xylose [extracellular space] <=> aldehydo-D-xylose [periplasm]

1119. D-xylose transport via ABC system, periplasmatic (XYLabcpp)
   ATP [cytosol] + H2O [cytosol] + aldehydo-D-xylose [periplasm] => ADP [cytosol] + H+ [cytosol] + phosphate [cytosol] + aldehydo-D-xylose [cytosol]

1120. D-Xylose Reversible Transport, periplasmatic (XYLtpp)
   aldehydo-D-xylose [periplasm] <=> aldehydo-D-xylose [cytosol]

1121. Zinc diffusion extracellular to periplasm (ZN2tex)
   Zinc [extracellular space] <=> Zinc [periplasm]

1122. zinc transport via ABC system, periplasmatic (ZNabcpp), EC 3.6.3.5
   ATP [cytosol] + H2O [cytosol] + Zinc [periplasm] => ADP [cytosol] + H+ [cytosol] + phosphate [cytosol] + Zinc [cytosol]